# Metabolic pathways - Colius striatus (speckled mousebird) (part 9 of 11)
KEGG pathway csti01100
Organism: Colius striatus (speckled mousebird) (Eukaryotes > Animals > Birds > other Telluraves)
Derived from the reference map by orthology, which does not show that the pathway is active here.

## Further reactions
S-(Hydroxymethyl)glutathione <=> S-Formylglutathione. S-(Hydroxymethyl)glutathione + NAD+ <=> S-Formylglutathione + NADH + H+ (R06983, EC 1.1.1.284). Catalysed by S-(hydroxymethyl)glutathione dehydrogenase / alcohol dehydrogenase: ADH5.
S-Formylglutathione <=> Formate. S-Formylglutathione + H2O <=> Formate + Glutathione (R00527, EC 3.1.2.12). Catalysed by S-formylglutathione hydrolase: ESD (104554745).
(GalNAc)2 (GlcA)1 (S)2 <=> DWA-2. G12336 + H2O <=> DWA-2 + N-Acetylgalactosamine 4-sulfate (R07825, EC 3.2.1.35). Catalysed by hyaluronoglucosaminidase: SPAM1, HYAL2, HYAL1, 104562961.
Molybdoenzyme molybdenum cofactor <=> Thio-molybdenum cofactor. Molybdoenzyme molybdenum cofactor + L-Cysteine + Reduced acceptor + H+ <=> Thio-molybdenum cofactor + L-Alanine + H2O + Acceptor (R11583, EC 2.8.1.9). Catalysed by molybdenum cofactor sulfurtransferase: MOCOS (104559536).
Dopamine <=> 3,4-Dihydroxyphenylacetaldehyde. Dopamine + H2O + Oxygen <=> 3,4-Dihydroxyphenylacetaldehyde + Ammonia + Hydrogen peroxide (R04300, EC 1.4.3.4). Catalysed by monoamine oxidase: 104558680, 104560697.
Dopamine <=> 3-Methoxytyramine. S-Adenosyl-L-methionine + Dopamine <=> S-Adenosyl-L-homocysteine + 3-Methoxytyramine (R04301, EC 2.1.1.6). Catalysed by catechol O-methyltransferase: COMT (104552827).
3-Methoxytyramine <=> 3-Methoxy-4-hydroxyphenylacetaldehyde. 3-Methoxytyramine + H2O + Oxygen <=> 3-Methoxy-4-hydroxyphenylacetaldehyde + Hydrogen peroxide + Ammonia (R04890, EC 1.4.3.4). Catalysed by monoamine oxidase: 104558680, 104560697.
Homovanillate <=> 3,4-Dihydroxyphenylacetate. S-Adenosyl-L-methionine + 3,4-Dihydroxyphenylacetate <=> S-Adenosyl-L-homocysteine + Homovanillate (R03304, EC 2.1.1.6). Catalysed by catechol O-methyltransferase: COMT.
gamma-L-Glutamyl-L-cysteine <=> 5-Oxoproline + L-Cysteine (R02743, EC 4.3.2.9). Catalysed by gamma-glutamylcyclotransferase: GGCT (104551715).
Propanoate <=> Propanoyl-CoA. ATP + Propanoate + CoA <=> AMP + Diphosphate + Propanoyl-CoA (R00925, EC 6.2.1.1, 6.2.1.17). Catalysed by acetyl-CoA synthetase: ACSS1, ACSS2; propionyl-CoA synthetase: ACSS3 (104558474).
D-Tagatose 6-phosphate <=> D-Tagatose 1,6-bisphosphate. D-Tagatose 6-phosphate + ATP <=> D-Tagatose 1,6-bisphosphate + ADP (R03236, EC 2.7.1.11). Catalysed by 6-phosphofructokinase 1: PFKP.
D-Tagatose 6-phosphate <=> D-Tagatose 1,6-bisphosphate. CTP + D-Tagatose 6-phosphate <=> CDP + D-Tagatose 1,6-bisphosphate (R03237, EC 2.7.1.11). Catalysed by 6-phosphofructokinase 1: PFKP.
D-Tagatose 6-phosphate <=> D-Tagatose 1,6-bisphosphate. UTP + D-Tagatose 6-phosphate <=> UDP + D-Tagatose 1,6-bisphosphate (R03238, EC 2.7.1.11). Catalysed by 6-phosphofructokinase 1: PFKP.
D-Tagatose 6-phosphate <=> D-Tagatose 1,6-bisphosphate. ITP + D-Tagatose 6-phosphate <=> IDP + D-Tagatose 1,6-bisphosphate (R03239, EC 2.7.1.11). Catalysed by 6-phosphofructokinase 1: PFKP.
D-myo-Inositol 1,4,5-trisphosphate <=> 1D-myo-Inositol 1,4-bisphosphate. D-myo-Inositol 1,4,5-trisphosphate + H2O <=> 1D-myo-Inositol 1,4-bisphosphate + Orthophosphate (R03394, EC 3.1.3.56). Catalysed by inositol polyphosphate 5-phosphatase INPP5J/K: INPP5K.
myo-Inositol 4-phosphate <=> myo-Inositol. myo-Inositol 4-phosphate + H2O <=> myo-Inositol + Orthophosphate (R01186, EC 3.1.3.25). Catalysed by myo-inositol-1(or 4)-monophosphatase: IMPA1.
D-myo-Inositol 1,4,5-trisphosphate <=> 1D-myo-Inositol 1,3,4,5-tetrakisphosphate. 1D-myo-Inositol 1,3,4,5-tetrakisphosphate + H2O <=> D-myo-Inositol 1,4,5-trisphosphate + Orthophosphate (R03434, EC 3.1.3.62). Catalysed by multiple inositol-polyphosphate phosphatase / 2,3-bisphosphoglycerate 3-phosphatase: MINPP1.
1D-myo-Inositol 1,3,4,5-tetrakisphosphate <=> 1D-myo-Inositol 1,3,4-trisphosphate. ATP + 1D-myo-Inositol 1,3,4-trisphosphate <=> ADP + 1D-myo-Inositol 1,3,4,5-tetrakisphosphate (R03428, EC 2.7.1.159). Catalysed by inositol-1,3,4-trisphosphate 5/6-kinase / inositol-tetrakisphosphate 1-kinase: ITPK1.
D-myo-Inositol 1,4,5-trisphosphate <=> 1D-myo-Inositol 1,4,5,6-tetrakisphosphate. ATP + D-myo-Inositol 1,4,5-trisphosphate <=> ADP + 1D-myo-Inositol 1,4,5,6-tetrakisphosphate (R05800, EC 2.7.1.151). Catalysed by inositol-polyphosphate multikinase: IPMK.
1D-myo-Inositol 1,4,5,6-tetrakisphosphate <=> 1D-myo-Inositol 1,3,4,5,6-pentakisphosphate. ATP + 1D-myo-Inositol 1,4,5,6-tetrakisphosphate <=> ADP + 1D-myo-Inositol 1,3,4,5,6-pentakisphosphate (R05801, EC 2.7.1.151). Catalysed by inositol-polyphosphate multikinase: IPMK.
4-Aminobutyraldehyde <=> 4-Aminobutanoate. 4-Aminobutyraldehyde + NADP+ + H2O <=> 4-Aminobutanoate + NADPH + H+ (R01986, EC 1.2.1.3). Catalysed by aldehyde dehydrogenase (NAD+): ALDH2, ALDH3A2; aldehyde dehydrogenase family 9 member A1: ALDH9A1; aldehyde dehydrogenase family 7 member A1: ALDH7A1.
4-Aminobutyraldehyde <=> 4-Aminobutanoate. 4-Aminobutyraldehyde + NAD+ + H2O <=> 4-Aminobutanoate + NADH + H+ (R02549, EC 1.2.1.3). Catalysed by aldehyde dehydrogenase (NAD+): ALDH2, ALDH3A2; aldehyde dehydrogenase family 9 member A1: ALDH9A1; aldehyde dehydrogenase family 7 member A1: ALDH7A1.
Putrescine <=> N-Acetylputrescine. Acetyl-CoA + Putrescine <=> CoA + N-Acetylputrescine (R01154, EC 2.3.1.57). Catalysed by diamine N-acetyltransferase: SAT1 (104551494).
Spermidine <=> Spermine. S-Adenosylmethioninamine + Spermidine <=> 5'-Methylthioadenosine + Spermine (R02869, EC 2.5.1.22). Catalysed by spermine synthase: SMS (104555720).
5-Hydroxy-L-tryptophan <=> 5-Hydroxy-N-formylkynurenine. 5-Hydroxy-L-tryptophan + Oxygen <=> 5-Hydroxy-N-formylkynurenine (R02702, EC 1.13.11.52). Catalysed by indoleamine 2,3-dioxygenase: 104561280.
5-Hydroxy-N-formylkynurenine <=> 5-Hydroxykynurenine. 5-Hydroxy-N-formylkynurenine + H2O <=> 5-Hydroxykynurenine + Formate (R04911, EC 3.5.1.9). Catalysed by arylformamidase: AFMID.
L-Noradrenaline <=> 3,4-Dihydroxymandelaldehyde. L-Noradrenaline + H2O + Oxygen <=> 3,4-Dihydroxymandelaldehyde + Ammonia + Hydrogen peroxide (R02532, EC 1.4.3.4). Catalysed by monoamine oxidase: 104558680, 104560697.
3,4-Dihydroxymandelaldehyde <=> L-Adrenaline. L-Adrenaline + H2O + Oxygen <=> 3,4-Dihydroxymandelaldehyde + Methylamine + Hydrogen peroxide (R02919, EC 1.4.3.4). Catalysed by monoamine oxidase: 104558680, 104560697.
L-Adrenaline <=> L-Metanephrine. S-Adenosyl-L-methionine + L-Adrenaline <=> S-Adenosyl-L-homocysteine + L-Metanephrine (R02920, EC 2.1.1.6). Catalysed by catechol O-methyltransferase: COMT.
L-Metanephrine <=> 3-Methoxy-4-hydroxyphenylglycolaldehyde. L-Metanephrine + H2O + Oxygen <=> 3-Methoxy-4-hydroxyphenylglycolaldehyde + Hydrogen peroxide + Methylamine (R04894, EC 1.4.3.4). Catalysed by monoamine oxidase: 104558680, 104560697.
3,4-Dihydroxymandelaldehyde <=> 3,4-Dihydroxyphenylethyleneglycol. 3,4-Dihydroxyphenylethyleneglycol + NAD+ <=> 3,4-Dihydroxymandelaldehyde + NADH + H+ (R04880, EC 1.1.1.1). Catalysed by S-(hydroxymethyl)glutathione dehydrogenase / alcohol dehydrogenase: ADH5; alcohol dehydrogenase 1/7: 104550762, 104550781.
3,4-Dihydroxyphenylethyleneglycol <=> 3-Methoxy-4-hydroxyphenylethyleneglycol. S-Adenosyl-L-methionine + 3,4-Dihydroxyphenylethyleneglycol <=> S-Adenosyl-L-homocysteine + 3-Methoxy-4-hydroxyphenylethyleneglycol (R04881, EC 2.1.1.6). Catalysed by catechol O-methyltransferase: COMT.
3,4-Dihydroxymandelate <=> 3-Methoxy-4-hydroxymandelate. S-Adenosyl-L-methionine + 3,4-Dihydroxymandelate <=> S-Adenosyl-L-homocysteine + 3-Methoxy-4-hydroxymandelate (R04887, EC 2.1.1.6). Catalysed by catechol O-methyltransferase: COMT.
L-Noradrenaline <=> L-Normetanephrine. S-Adenosyl-L-methionine + L-Noradrenaline <=> S-Adenosyl-L-homocysteine + L-Normetanephrine (R02534, EC 2.1.1.6). Catalysed by catechol O-methyltransferase: COMT.
L-Normetanephrine <=> 3-Methoxy-4-hydroxyphenylglycolaldehyde. L-Normetanephrine + H2O + Oxygen <=> 3-Methoxy-4-hydroxyphenylglycolaldehyde + Ammonia + Hydrogen peroxide (R04893, EC 1.4.3.4). Catalysed by monoamine oxidase: 104558680, 104560697.
3'-Phosphoadenylyl sulfate <=> Adenylyl sulfate. 3'-Phosphoadenylyl sulfate + H2O <=> Adenylyl sulfate + Orthophosphate (R00508, EC 3.1.3.7). Catalysed by 3'(2'), 5'-bisphosphate nucleotidase: BPNT1 (104560098); Golgi-resident PAP phosphatase: BPNT2 (104551146).
D-Galactose <=> Galactitol. D-Galactose + NADH + H+ <=> Galactitol + NAD+ (R01093, EC 1.1.1.21). Catalysed by aldehyde reductase: 104549638, 104549971.
D-Galactose <=> Galactitol. D-Galactose + NADPH + H+ <=> Galactitol + NADP+ (R01095, EC 1.1.1.21). Catalysed by aldehyde reductase: 104549638, 104549971.
UDP-alpha-D-galactose <=> Lactose. UDP-alpha-D-galactose + D-Glucose <=> UDP + Lactose (R00503, EC 2.4.1.22). Catalysed by beta-1,4-galactosyltransferase 1: B4GALT1.
Lactose <=> alpha-D-Glucose + D-Galactose. Lactose + H2O <=> alpha-D-Glucose + D-Galactose (R01678, EC 3.2.1.108, 3.2.1.23). Catalysed by lactase-phlorizin hydrolase: LCT (104559163); beta-galactosidase: GLB1.
1-Alkyl-2-acylglycerol <=> 1-Alkyl-2-acylglycerophosphoethanolamine. CDP-ethanolamine + 1-Alkyl-2-acylglycerol <=> CMP + 1-Alkyl-2-acylglycerophosphoethanolamine (R06364, EC 2.7.8.1). Catalysed by choline/ethanolamine phosphotransferase: CEPT1.
sn-Glycerol 3-phosphate <=> Glycerone phosphate. sn-Glycerol 3-phosphate + NAD+ <=> Glycerone phosphate + NADH + H+ (R00842, EC 1.1.1.8). Catalysed by glycerol-3-phosphate dehydrogenase (NAD+): 104549539, GPD1 (104549570), GPD1L (104552844).
sn-Glycerol 3-phosphate <=> Glycerol. ATP + Glycerol <=> ADP + sn-Glycerol 3-phosphate (R00847, EC 2.7.1.30). Catalysed by glycerol kinase: GK (104550760).
sn-Glycerol 3-phosphate <=> Glycerone phosphate. sn-Glycerol 3-phosphate + FAD <=> Glycerone phosphate + FADH2 (R00848, EC 1.1.5.3). Catalysed by glycerol-3-phosphate dehydrogenase: GPD2 (104549356).
Acylglycerone phosphate <=> O-Alkylglycerone phosphate. Acylglycerone phosphate + Long-chain alcohol <=> O-Alkylglycerone phosphate + Long-chain acid anion (R04311, EC 2.5.1.26). Catalysed by alkyldihydroxyacetonephosphate synthase: AGPS (104561247).
1-Alkyl-2-acetyl-sn-glycerol <=> 2-Acetyl-1-alkyl-sn-glycero-3-phosphocholine. CDP-choline + 1-Alkyl-2-acetyl-sn-glycerol <=> CMP + 2-Acetyl-1-alkyl-sn-glycero-3-phosphocholine (R04321, EC 2.7.8.2). Catalysed by diacylglycerol cholinephosphotransferase: CHPT1; choline/ethanolamine phosphotransferase: CEPT1.
2-Acetyl-1-alkyl-sn-glycero-3-phosphocholine <=> 1-Organyl-2-lyso-sn-glycero-3-phosphocholine. Acetyl-CoA + 1-Organyl-2-lyso-sn-glycero-3-phosphocholine <=> CoA + 2-Acetyl-1-alkyl-sn-glycero-3-phosphocholine (R03437, EC 2.3.1.67). Catalysed by lysophosphatidylcholine acyltransferase / lyso-PAF acetyltransferase: LPCAT2 (104551080).
1-Organyl-2-lyso-sn-glycero-3-phosphocholine <=> 1-Radyl-2-acyl-sn-glycero-3-phosphocholine. Acyl-CoA + 1-Organyl-2-lyso-sn-glycero-3-phosphocholine <=> CoA + 1-Radyl-2-acyl-sn-glycero-3-phosphocholine (R03438, EC 2.3.1.23). Catalysed by lysophosphatidylcholine acyltransferase / lyso-PAF acetyltransferase: LPCAT2.
1-Organyl-2-lyso-sn-glycero-3-phosphocholine <=> 1-Radyl-2-acyl-sn-glycero-3-phosphocholine. 1-Radyl-2-acyl-sn-glycero-3-phosphocholine + H2O <=> 1-Organyl-2-lyso-sn-glycero-3-phosphocholine + Carboxylate (R07387, EC 3.1.1.4). Catalysed by secretory phospholipase A2: PLA2G12A, PLA2G1B, PLA2G12B, 104563470, 104563472, PLA2G10; cytosolic phospholipase A2: PLA2G4B, 104553652, 104553653, 104553654, PLA2G4A, PLA2G4F, 104562915, 104562916, 104562917; calcium-independent phospholipase A2: PLA2G6.
2-Acetyl-1-alkyl-sn-glycero-3-phosphocholine <=> 1-Organyl-2-lyso-sn-glycero-3-phosphocholine. 2-Acetyl-1-alkyl-sn-glycero-3-phosphocholine + H2O <=> 1-Organyl-2-lyso-sn-glycero-3-phosphocholine + Acetate (R04452, EC 3.1.1.47). Catalysed by platelet-activating factor acetylhydrolase: PLA2G7 (104558522); platelet-activating factor acetylhydrolase IB subunit alpha: PAFAH1B1 (104563999); platelet-activating factor acetylhydrolase IB subunit beta/gamma: PAFAH1B2 (104553718).
1,2-Diacyl-sn-glycerol <=> Phosphatidate. ATP + 1,2-Diacyl-sn-glycerol <=> ADP + Phosphatidate (R02240, EC 2.7.1.107). Catalysed by diacylglycerol kinase (ATP): DGKZ (104556450), DGKE (104556747), DGKQ (104558136), DGKD (104560103), DGKH (104561557), DGKI (104562901).
N-Acetyl-D-glucosamine 6-phosphate <=> D-Glucosamine 6-phosphate. N-Acetyl-D-glucosamine 6-phosphate + H2O <=> D-Glucosamine 6-phosphate + Acetate (R02059, EC 3.5.1.25). Catalysed by N-acetylglucosamine-6-phosphate deacetylase: AMDHD2 (104557907).
cis-4-Hydroxy-D-proline <=> 1-Pyrroline-4-hydroxy-2-carboxylate. cis-4-Hydroxy-D-proline + Oxygen <=> 1-Pyrroline-4-hydroxy-2-carboxylate + Hydrogen peroxide (R04221, EC 1.4.3.3). Catalysed by D-amino-acid oxidase: DAO.
3-(Methylthio)propanoate <=> 1,2-Dihydroxy-5-(methylthio)pent-1-en-3-one. 1,2-Dihydroxy-5-(methylthio)pent-1-en-3-one + Oxygen <=> 3-(Methylthio)propanoate + Formate + CO (R07363, EC 1.13.11.53). Catalysed by 1,2-dihydroxy-3-keto-5-methylthiopentene dioxygenase: ADI1.
Ethylene oxide <=> Ethylene glycol. Ethylene oxide + H2O <=> Ethylene glycol (R05842, EC 3.3.2.10). Catalysed by soluble epoxide hydrolase / lipid-phosphate phosphatase: EPHX2 (104561767).
Phytic acid <=> 1-Diphosinositol pentakisphosphate. ATP + Phytic acid <=> ADP + 1-Diphosinositol pentakisphosphate (R05799, EC 2.7.4.24). Catalysed by inositol-hexakisphosphate/diphosphoinositol-pentakisphosphate 1-kinase: PPIP5K2 (104555362), PPIP5K1 (104560193).
1-Diphosinositol pentakisphosphate <=> 1D-myo-Inositol 1,5-bis(diphosphate) 2,3,4,6-tetrakisphosphate. ATP + 1-Diphosinositol pentakisphosphate <=> ADP + 1D-myo-Inositol 1,5-bis(diphosphate) 2,3,4,6-tetrakisphosphate (R10548, EC 2.7.4.21). Catalysed by inositol-hexakisphosphate 5-kinase: IP6K2 (104551405), IP6K3 (104553636), IP6K1 (104554941).
Phytic acid <=> 5-PP-InsP5. ATP + Phytic acid <=> ADP + 5-PP-InsP5 (R09087, EC 2.7.4.21). Catalysed by inositol-hexakisphosphate 5-kinase: IP6K2, IP6K3, IP6K1.
5-PP-InsP5 <=> 1D-myo-Inositol 1,5-bis(diphosphate) 2,3,4,6-tetrakisphosphate. ATP + 5-PP-InsP5 <=> ADP + 1D-myo-Inositol 1,5-bis(diphosphate) 2,3,4,6-tetrakisphosphate (R08964, EC 2.7.4.24). Catalysed by inositol-hexakisphosphate/diphosphoinositol-pentakisphosphate 1-kinase: PPIP5K2, PPIP5K1.
Calcidiol <=> Secalciferol. Calcidiol + 2 Reduced adrenal ferredoxin + 2 H+ + Oxygen <=> Secalciferol + 2 Oxidized adrenal ferredoxin + H2O (R09516, EC 1.14.15.16). Catalysed by vitamin D3 24-hydroxylase: 104559611.
Calcitriol <=> Calcitetrol. Calcitriol + 2 Reduced adrenal ferredoxin + 2 H+ + Oxygen <=> Calcitetrol + 2 Oxidized adrenal ferredoxin + H2O (R09515, EC 1.14.15.16). Catalysed by vitamin D3 24-hydroxylase: 104559611.
1-Acylglycerol <=> 1-Acyl-sn-glycerol 3-phosphate. ATP + 1-Acylglycerol <=> ADP + 1-Acyl-sn-glycerol 3-phosphate (R02757, EC 2.7.1.94). Catalysed by acylglycerol kinase: AGK (104550063).
1-Acylglycerol <=> 1,2-Diacyl-sn-glycerol. Acyl-CoA + 1-Acylglycerol <=> CoA + 1,2-Diacyl-sn-glycerol (R03755, EC 2.3.1.22). Catalysed by 2-acylglycerol O-acyltransferase 2: 104549436; 2-acylglycerol O-acyltransferase 1: MOGAT1 (104551022).
1-Acylglycerol <=> 1,2-Diacyl-sn-glycerol. 2,3-Dehydroacyl-CoA + 1-Acylglycerol <=> CoA + 1,2-Diacyl-sn-glycerol (R03756, EC 2.3.1.22). Catalysed by 2-acylglycerol O-acyltransferase 2: 104549436; 2-acylglycerol O-acyltransferase 1: MOGAT1.
Globotriaosylceramide <=> Globoside. H2O + Globoside <=> N-Acetyl-D-galactosamine + Globotriaosylceramide (R05963, EC 3.2.1.52). Catalysed by hexosaminidase: HEXA, HEXB.
Globoside <=> Galactosylgloboside. UDP-D-galactose + Globoside <=> UDP + Galactosylgloboside (R05964, EC 2.4.1.-). Catalysed by beta-1,3-galactosyltransferase 5: B3GALT5.
Monosialylgalactosylgloboside <=> V3(NeuAc)2-Gb5Cer. Monosialylgalactosylgloboside + CMP-N-acetylneuraminate <=> V3(NeuAc)2-Gb5Cer + CMP (R13175, EC 2.4.3.8). Catalysed by alpha-N-acetylneuraminate alpha-2,8-sialyltransferase (sialyltransferase 8A): ST8SIA1.
Globoside <=> IV4-alpha-Gal-Gb4Cer. UDP-D-galactose + Globoside <=> UDP + IV4-alpha-Gal-Gb4Cer (R11376, EC 2.4.1.228). Catalysed by lactosylceramide 4-alpha-galactosyltransferase: A4GALT, 104556146.
IV4-alpha-Gal-Gb4Cer <=> NORint. UDP-N-acetyl-D-galactosamine + IV4-alpha-Gal-Gb4Cer <=> UDP + NORint (R11379, EC 2.4.1.79). Catalysed by galactosylgalactosylglucosylceramide beta-D-acetylgalactosaminyltransferase: B3GALNT1.
NORint <=> NOR2 antigen. UDP-D-galactose + NORint <=> UDP + NOR2 antigen (R11377, EC 2.4.1.228). Catalysed by lactosylceramide 4-alpha-galactosyltransferase: A4GALT, 104556146.
GD1a <=> GT1a. CMP-N-acetylneuraminate + GD1a <=> CMP + GT1a (R05943, EC 2.4.3.-). Catalysed by alpha-N-acetyl-neuraminate alpha-2,8-sialyltransferase (sialyltransferase 8E): ST8SIA5.
GM2 <=> GM1. GM1 + H2O <=> GM2 + D-Galactose (R06010, EC 3.2.1.23). Catalysed by beta-galactosidase: GLB1.
GM3 <=> GM2. GM2 + H2O <=> GM3 + N-Acetyl-D-galactosamine (R06004, EC 3.2.1.52). Catalysed by hexosaminidase: HEXA, HEXB.
GT1b <=> GQ1b. CMP-N-acetylneuraminate + GT1b <=> CMP + GQ1b (R05950, EC 2.4.99.-). Catalysed by alpha-N-acetyl-neuraminate alpha-2,8-sialyltransferase (sialyltransferase 8E): ST8SIA5.
Choline phosphate <=> Choline. Choline phosphate + H2O <=> Choline + Orthophosphate (R06871, EC 3.1.3.75). Catalysed by phosphoethanolamine/phosphocholine phosphatase: PHOSPHO1 (104554365).
Phosphatidylethanolamine <=> Phosphatidate. Phosphatidylethanolamine + H2O <=> Ethanolamine + Phosphatidate (R02051, EC 3.1.4.4). Catalysed by phospholipase D1/2: PLD1; phospholipase D3/4: PLD3, PLD4.
Phosphatidylethanolamine <=> Phosphatidylserine. Phosphatidylethanolamine + L-Serine <=> Phosphatidylserine + Ethanolamine (R07376, EC 2.7.8.29). Catalysed by phosphatidylserine synthase 2: PTDSS2 (104555459).
CDP-diacylglycerol <=> Phosphatidylglycerophosphate. CDP-diacylglycerol + sn-Glycerol 3-phosphate <=> CMP + Phosphatidylglycerophosphate (R01801, EC 2.7.8.5). Catalysed by CDP-diacylglycerol---glycerol-3-phosphate 3-phosphatidyltransferase: PGS1 (104550947).
CDP-diacylglycerol + Phosphatidylglycerol <=> Cardiolipin. Phosphatidylglycerol + CDP-diacylglycerol <=> Cardiolipin + CMP (R02030, EC 2.7.8.41). Catalysed by cardiolipin synthase (CMP-forming): CRLS1 (104550614).
D-Glucose 6-phosphate <=> D-Glucose. ATP + D-Glucose <=> ADP + D-Glucose 6-phosphate (R00299, EC 2.7.1.1). Catalysed by hexokinase: HK1, 104554508, 104562947.
D-Glucose 6-phosphate <=> D-Glucose. D-Glucose 6-phosphate + H2O <=> D-Glucose + Orthophosphate (R00303, EC 3.1.3.9). Catalysed by glucose-6-phosphatase: G6PC2, G6PC3, G6PC1.
D-Glucose 6-phosphate <=> D-Fructose 6-phosphate (R00771, EC 5.3.1.9). Catalysed by glucose-6-phosphate isomerase: GPI.
D-Ornithine <=> 5-Amino-2-oxopentanoic acid. D-Ornithine + H2O + Oxygen <=> 5-Amino-2-oxopentanoic acid + Ammonia + Hydrogen peroxide (R02457, EC 1.4.3.3). Catalysed by D-amino-acid oxidase: DAO.
Lactosylceramide <=> Glucosylceramide. Lactosylceramide + H2O <=> Glucosylceramide + D-Galactose (R03355, EC 3.2.1.23). Catalysed by beta-galactosidase: GLB1.
GM1b <=> GD1c. CMP-N-acetylneuraminate + GM1b <=> CMP + GD1c (R05958). Catalysed by alpha-N-acetyl-neuraminate alpha-2,8-sialyltransferase (sialyltransferase 8E): ST8SIA5.
Lactosylceramide <=> Lactosylceramide sulfate. 3'-Phosphoadenylyl sulfate + Lactosylceramide <=> Adenosine 3',5'-bisphosphate + Lactosylceramide sulfate (R12960, EC 2.8.2.11). Catalysed by galactosylceramide sulfotransferase: GAL3ST1.
Lactosylceramide sulfate <=> Gangliotriaosylceramide-II3 sulfate. Gangliotriaosylceramide-II3 sulfate + H2O <=> Lactosylceramide sulfate + N-Acetyl-D-galactosamine (R12963, EC 3.2.1.52). Catalysed by hexosaminidase: HEXA, HEXB.
Lactosylceramide <=> Lactosylceramide sulfate. Lactosylceramide sulfate + H2O <=> Lactosylceramide + Sulfate (R12961, EC 3.1.6.8). Catalysed by arylsulfatase A: ARSA.
Glutathione <=> Cys-Gly. Glutathione + H2O <=> Cys-Gly + L-Glutamate (R00494, EC 3.4.19.13). Catalysed by gamma-glutamyltranspeptidase / glutathione hydrolase: GGT7 (104549473); gamma-glutamyltranspeptidase / glutathione hydrolase / leukotriene-C4 hydrolase: GGT1 (104559202), GGT5 (104559204).
Cys-Gly <=> Glycine + L-Cysteine. Cys-Gly + H2O <=> L-Cysteine + Glycine (R00899, EC 3.4.11.1). Catalysed by cytosol aminopeptidase: LAP3 (104558446).
Glutathione <=> (5-L-Glutamyl)-L-amino acid. Glutathione + L-Amino acid <=> Cys-Gly + (5-L-Glutamyl)-L-amino acid (R01262, EC 2.3.2.2). Catalysed by gamma-glutamyltranspeptidase / glutathione hydrolase: GGT7; gamma-glutamyltranspeptidase / glutathione hydrolase / leukotriene-C4 hydrolase: GGT1, GGT5.
(5-L-Glutamyl)-L-amino acid <=> 5-Oxoproline. (5-L-Glutamyl)-L-amino acid <=> 5-Oxoproline + L-Amino acid (R03749, EC 4.3.2.9). Catalysed by gamma-glutamylcyclotransferase: GGCT.
Glutathione <=> R-S-Glutathione. RX + Glutathione <=> Halide + R-S-Glutathione (R03522, EC 2.5.1.18). Catalysed by glutathione S-transferase: 104550157, 104550228, 104551197, 104551357, 104552909, MGST2 (104553794), MGST3 (104560210), MGST1 (104562127); prostaglandin-H2 D-isomerase / glutathione transferase: HPGDS (104553511); glutathione S-transferase kappa 1: GSTK1 (104564059); glutathione transferase: LANCL1 (104558292).
R-S-Glutathione <=> R-S-Cysteinylglycine. R-S-Glutathione + H2O <=> R-S-Cysteinylglycine + L-Glutamate (R03916, EC 2.3.2.2). Catalysed by gamma-glutamyltranspeptidase / glutathione hydrolase: GGT7; gamma-glutamyltranspeptidase / glutathione hydrolase / leukotriene-C4 hydrolase: GGT1, GGT5.
R-S-Cysteinylglycine <=> S-Substituted L-cysteine. R-S-Cysteinylglycine + H2O <=> S-Substituted L-cysteine + Glycine (R04951, EC 3.4.11.1). Catalysed by cytosol aminopeptidase: LAP3.
Glutathione disulfide <=> Glutathione. 2 Glutathione + NADP+ <=> Glutathione disulfide + NADPH + H+ (R00115, EC 1.8.1.7). Catalysed by glutathione reductase (NADPH): GSR (104549219).
Glutathione <=> 5-Oxoproline + Cys-Gly. Glutathione <=> Cys-Gly + 5-Oxoproline (R11861, EC 4.3.2.7). Catalysed by glutathione-specific gamma-glutamylcyclotransferase: CHAC2 (104560074), CHAC1 (104563500).
Glutathione disulfide <=> Glutathione. Hydrogen peroxide + 2 Glutathione <=> Glutathione disulfide + 2 H2O (R00274, EC 1.11.1.9). Catalysed by glutathione peroxidase: GPX7 (104551770), 104558944, GPX3 (104560137), GPX8 (104563942).
Glutathione disulfide <=> Glutathione. Insulin + 2 Glutathione <=> Reduced insulin + Glutathione disulfide (R02824, EC 1.8.4.2). Catalysed by protein-disulfide reductase (glutathione): TXNDC12 (104551705).
Glutathione disulfide <=> Glutathione. Lipid hydroperoxide + 2 Glutathione <=> Lipid + Glutathione disulfide + 2 H2O (R03167, EC 1.11.1.12). Catalysed by phospholipid-hydroperoxide glutathione peroxidase: GPX4 (104557679).
Glutathione disulfide <=> Glutathione. Protein dithiol + Glutathione disulfide <=> Protein disulfide + 2 Glutathione (R03915, EC 1.8.4.2). Catalysed by protein-disulfide reductase (glutathione): TXNDC12.
Glutathione disulfide <=> Glutathione. 2 Glutathione + ROOH <=> Glutathione disulfide + H2O + ROH (R12578, EC 1.11.1.27). Catalysed by peroxiredoxin 6: PRDX6.
Lc4Cer <=> 3'-isoLM1. CMP-N-acetylneuraminate + Lc4Cer <=> CMP + 3'-isoLM1 (R06153, EC 2.4.3.6). Catalysed by N-acetyllactosaminide alpha-2,3-sialyltransferase (sialyltransferase 6): ST3GAL3 (104561012); beta-galactoside alpha-2,3-sialyltransferase (sialyltransferase 4C): ST3GAL4 (104561673).
3'-isoLM1 <=> Fuc-3'-isoLM1. GDP-L-fucose + 3'-isoLM1 <=> GDP + Fuc-3'-isoLM1 (R06165, EC 2.4.1.65). Catalysed by galactoside 3(4)-fucosyltransferase 3: 104553666.
IV2Fuc-Lc4Cer <=> IV2Fuc,III4Fuc-Lc4Cer. GDP-L-fucose + IV2Fuc-Lc4Cer <=> GDP + IV2Fuc,III4Fuc-Lc4Cer (R06163, EC 2.4.1.65). Catalysed by galactoside 3(4)-fucosyltransferase 3: 104553666.
Type IB glycolipid <=> BLeb glycolipid. GDP-L-fucose + Type IB glycolipid <=> GDP + BLeb glycolipid (R06164, EC 2.4.1.65). Catalysed by galactoside 3(4)-fucosyltransferase 3: 104553666.
Paragloboside <=> nLc5Cer. UDP-N-acetyl-D-glucosamine + Paragloboside <=> UDP + nLc5Cer (R05975, EC 2.4.1.149). Catalysed by N-acetyllactosaminide beta-1,3-N-acetylglucosaminyltransferase: B3GNT2 (104552048); beta-1,3-N-acetylglucosaminyltransferase 3: B3GNT3 (104562350); beta-1,3-N-acetylglucosaminyltransferase 4: B3GNT4 (104555634).
nLc5Cer <=> nLc6Cer. UDP-D-galactose + nLc5Cer <=> UDP + nLc6Cer (R06033, EC 2.4.1.-). Catalysed by beta-1,4-galactosyltransferase 1: B4GALT1; beta-1,4-galactosyltransferase 3: B4GALT3; beta-1,4-galactosyltransferase 4: B4GALT4.
nLc6Cer <=> (Gal)3 (Glc)1 (GlcNAc)3 (Cer)1. UDP-N-acetyl-D-glucosamine + nLc6Cer <=> UDP + G00077 (R06189, EC 2.4.1.150). Catalysed by N-acetyllactosaminide beta-1,6-N-acetylglucosaminyltransferase: GCNT2 (104562480).
Type II B antigen <=> III3,IV2Fuca,IV3Gala-nLc4-Cer. Type II B antigen + GDP-L-fucose <=> III3,IV2Fuca,IV3Gala-nLc4-Cer + GDP (R13174, EC 2.4.1.65). Catalysed by galactoside 3(4)-fucosyltransferase 3: 104553666.
IV2Fuc-nLc4Cer <=> III3,IV2Fuc-nLc4Cer. GDP-L-fucose + IV2Fuc-nLc4Cer <=> GDP + III3,IV2Fuc-nLc4Cer (R06095, EC 2.4.1.152, 2.4.1.65). Catalysed by galactoside 3(4)-fucosyltransferase 3: 104553666; 4-galactosyl-N-acetylglucosaminide 3-alpha-L-fucosyltransferase: FUT9 (104555540).
Paragloboside <=> III3Fuc-nLc4Cer. GDP-L-fucose + Paragloboside <=> GDP + III3Fuc-nLc4Cer (R06025, EC 2.4.1.152, 2.4.1.65). Catalysed by galactoside 3(4)-fucosyltransferase 3: 104553666; 4-galactosyl-N-acetylglucosaminide 3-alpha-L-fucosyltransferase: FUT9.
Paragloboside <=> IV4Gala-nLc4-Cer. UDP-D-galactose + Paragloboside <=> UDP + IV4Gala-nLc4-Cer (R11375, EC 2.4.1.228). Catalysed by lactosylceramide 4-alpha-galactosyltransferase: A4GALT, 104556146.
Paragloboside <=> PX2. UDP-N-acetyl-D-galactosamine + Paragloboside <=> UDP + PX2 (R11378, EC 2.4.1.79). Catalysed by galactosylgalactosylglucosylceramide beta-D-acetylgalactosaminyltransferase: B3GALNT1.
Dolichyl diphosphate <=> Dolichyl phosphate. Dolichyl diphosphate + H2O <=> Dolichyl phosphate + Orthophosphate (R01004, EC 3.6.1.43). Catalysed by dolichyldiphosphatase: DOLPP1 (104559559).
Peptide <=> L-Proline. Peptide + H2O <=> L-Proline + Peptide (R00135, EC 3.4.11.5). Catalysed by cytosol aminopeptidase: LAP3.
Pyridoxal <=> Pyridoxal phosphate. Pyridoxal phosphate + H2O <=> Pyridoxal + Orthophosphate (R00173, EC 3.1.3.74). Catalysed by pyridoxal phosphate phosphatase PHOSPHO2: PHOSPHO2.
P1,P3-Bis(5'-adenosyl) triphosphate <=> ADP. P1,P3-Bis(5'-adenosyl) triphosphate + H2O <=> ADP + AMP (R00187, EC 3.6.1.29). Catalysed by bis(5'-adenosyl)-triphosphatase: FHIT (104561279); ectonucleotide pyrophosphatase/phosphodiesterase family member 4: ENPP4 (104563837).
4-Hydroxy-2-oxoglutarate <=> Glyoxylate. 4-Hydroxy-2-oxoglutarate <=> Pyruvate + Glyoxylate (R00470, EC 4.1.3.16). Catalysed by 4-hydroxy-2-oxoglutarate aldolase: HOGA1.
L-Asparagine <=> L-Aspartate. L-Asparagine + H2O <=> L-Aspartate + Ammonia (R00485, EC 3.5.1.1). Catalysed by L-asparaginase / beta-aspartyl-peptidase: ASRGL1 (104550775).
L-Asparagine <=> L-Aspartate. ATP + L-Aspartate + L-Glutamine + H2O <=> AMP + Diphosphate + L-Asparagine + L-Glutamate (R00578, EC 6.3.5.4). Catalysed by asparagine synthase (glutamine-hydrolysing): ASNS (104556610).
ITP <=> IDP. ITP + H2O <=> IDP + Orthophosphate (R00719, EC 3.6.1.5). Catalysed by apyrase: ENTPD1, ENTPD3, ENTPD8.
IDP <=> IMP. IDP + H2O <=> IMP + Orthophosphate (R00961, EC 3.6.1.5, 3.6.1.6). Catalysed by apyrase: ENTPD1, ENTPD3, ENTPD8; ectonucleoside triphosphate diphosphohydrolase 5/6: ENTPD6; soluble calcium-activated nucleotidase 1: CANT1; ectonucleoside triphosphate diphosphohydrolase 4: ENTPD4.
ITP <=> IMP. ITP + H2O <=> IMP + Diphosphate (R00720, EC 3.6.1.66). Catalysed by XTP/dITP diphosphohydrolase: ITPA.
ITP <=> IDP. ATP + IDP <=> ADP + ITP (R00722, EC 2.7.4.6). Catalysed by nucleoside-diphosphate kinase: 104549886, 104550133, NME7, 104551645, NME6.
Ethanol <=> Acetaldehyde. Ethanol + NADP+ <=> Acetaldehyde + NADPH + H+ (R00746, EC 1.1.1.2). Catalysed by alcohol dehydrogenase (NADP+): AKR1A1.
Ethanol <=> Acetaldehyde. Ethanol + NAD+ <=> Acetaldehyde + NADH + H+ (R00754, EC 1.1.1.1). Catalysed by S-(hydroxymethyl)glutathione dehydrogenase / alcohol dehydrogenase: ADH5; alcohol dehydrogenase 1/7: 104550762, 104550781.
D-Sorbitol <=> D-Fructose. D-Sorbitol + NAD+ <=> D-Fructose + NADH + H+ (R00875, EC 1.1.1.14). Catalysed by L-iditol 2-dehydrogenase: SORD.
P1,P4-Bis(5'-uridyl) tetraphosphate <=> UTP. P1,P4-Bis(5'-uridyl) tetraphosphate + H2O <=> UTP + UMP (R00969, EC 3.6.1.17). Catalysed by bis(5'-nucleosidyl)-tetraphosphatase: NUDT2.
Dolichyl phosphate D-mannose <=> GDP-mannose + Dolichyl phosphate. GDP-mannose + Dolichyl phosphate <=> GDP + Dolichyl phosphate D-mannose (R01009, EC 2.4.1.83). Catalysed by dolichol-phosphate mannosyltransferase: DPM1 (104550849); dolichol phosphate-mannose biosynthesis regulatory protein: DPM2.
D-Ribose <=> D-Ribose 5-phosphate. ATP + D-Ribose <=> ADP + D-Ribose 5-phosphate (R01051, EC 2.7.1.15). Catalysed by ribokinase: RBKS (104551312).
ADP-ribose <=> D-Ribose 5-phosphate. ADP-ribose + H2O <=> AMP + D-Ribose 5-phosphate (R01054, EC 3.6.1.13). Catalysed by ADP-ribose diphosphatase / 8-oxo-dGDP phosphatase / ADP-D-ribose pyrophosphorylase: NUDT5 (104551396); ADP-ribose diphosphatase: NUDT9 (104564163).
Histamine <=> L-Histidine. L-Histidine <=> Histamine + CO2 (R01167, EC 4.1.1.22). Catalysed by histidine decarboxylase: HDC (104558772).
